Folate metabolism in Streptococcus anginosus ERR2221320
Subsystem of AGORA2 Streptococcus anginosus ERR2221320, a genome-scale metabolic model of Streptococcus anginosus ERR2221320, version 2.01. It holds 10 reactions and 7 genes.

- ATP + Dihydropteroate + L-glutamate => ADP + 7,8-Dihydrofolate + H+ + phosphate in the cytosol. dihydrofolate synthase (EC 6.3.2.12), encoded by (ERR2221320.contigs.RAST.CDS.1839 or ERR2221320.contigs.RAST.CDS.296) and (ERR2221320.contigs.RAST.CDS.296 or ERR2221320.contigs.RAST.CDS.1839).
- 7,8-Dihydrofolate + NADP+ <=> Folate + NADPH in the cytosol. dihydrofolate reductase (EC 1.5.1.3), encoded by ERR2221320.contigs.RAST.CDS.964.
- 7,8-Dihydrofolate + H+ + NADPH <=> NADP+ + 5,6,7,8-Tetrahydrofolate in the cytosol. Dihydrofolate Reductase (EC 1.5.1.3), encoded by ERR2221320.contigs.RAST.CDS.964.
- ATP + L-glutamate + 5,6,7,8-Tetrahydrofolate => ADP + H+ + phosphate + Tetrahydrofolyl-[Glu](2) in the cytosol. TetrahydrofolateL-glutamate gamma-ligase (ADP-forming) (EC 6.3.2.17), encoded by (ERR2221320.contigs.RAST.CDS.1839 or ERR2221320.contigs.RAST.CDS.296) and (ERR2221320.contigs.RAST.CDS.1839 or ERR2221320.contigs.RAST.CDS.296).
- ATP + Formate + 5,6,7,8-Tetrahydrofolate => 10-Formyltetrahydrofolate + ADP + phosphate in the cytosol. Formate-Tetrahydrofolate Ligase (EC 6.3.2.17), encoded by ERR2221320.contigs.RAST.CDS.1364.
- 10-Formyltetrahydrofolate + ATP + 4 L-glutamate => 10-formyltetrahydrofolate-[Glu](5) + ADP + 3 H2O + H+ + phosphate in the cytosol. Folylpolyglutamate Synthetase (10Fthf) (EC 6.3.2.17), encoded by (ERR2221320.contigs.RAST.CDS.1839 or ERR2221320.contigs.RAST.CDS.296) and (ERR2221320.contigs.RAST.CDS.1839 or ERR2221320.contigs.RAST.CDS.296).
- H2O + 5,10-Methenyltetrahydrofolate <=> 10-Formyltetrahydrofolate + H+ in the cytosol. Methenyltetrahydrofolate Cyclohydrolase (EC 3.5.4.9), encoded by ERR2221320.contigs.RAST.CDS.1364 or (ERR2221320.contigs.RAST.CDS.1067 and ERR2221320.contigs.RAST.CDS.1067).
- 5-formyltetrahydrofolate(2-) + ATP => ADP + 5,10-Methenyltetrahydrofolate + phosphate in the cytosol. 5-Formethyltetrahydrofolate Cyclo-Ligase (EC 6.3.3.2), encoded by ERR2221320.contigs.RAST.CDS.329.
- 5,10-Methylenetetrahydrofolate + NADP+ <=> 5,10-Methenyltetrahydrofolate + NADPH in the cytosol. Methylenetetrahydrofolate Dehydrogenase (NADP) (EC 1.5.1.5), encoded by ERR2221320.contigs.RAST.CDS.1067 and ERR2221320.contigs.RAST.CDS.1067.
- 5-Methyltetrahydrofolate + NADP+ <=> 2 H+ + 5,10-Methylenetetrahydrofolate + NADPH in the cytosol. methylenetetrahydrofolate reductase NADPH2 (EC 1.5.1.20), encoded by ERR2221320.contigs.RAST.CDS.1656.

Genes: ERR2221320.contigs.RAST.CDS.964, ERR2221320.contigs.RAST.CDS.1839, ERR2221320.contigs.RAST.CDS.296, ERR2221320.contigs.RAST.CDS.329, ERR2221320.contigs.RAST.CDS.1364, ERR2221320.contigs.RAST.CDS.1656, ERR2221320.contigs.RAST.CDS.1067